# De Novo Triacylglycerol Biosynthesis TG(18:1(9Z)/18:0/18:2(9Z,12Z)) (SMP0022186, PW023061)

Organism: Homo sapiens
Category: Metabolic

## Summary
A triglyceride (TG, triacylglycerol, TAG, or triacylglyceride) is an ester derived from glycerol and three fatty acids. Triglycerides are the main constituents of body fat in humans and other animals, as well as vegetable fat. They are also present in the blood to enable the bidirectional transference of adipose fat and blood glucose from the liver, and are a major component of human skin oils. (Wikipedia) De novo biosynthesis of triglycerides is also known as the phosphatidic acid pathway, and it is mainly associated with the liver and adipose tissue. All membrane-localized enzymes are coloured dark green in the image. First, dihydroxyacetone phosphate (or glycerone phosphate) from glycolysis is used by the cytosolic enzyme glycerol-3-phosphate dehydrogenase [NAD(+)] to synthesize sn-glycerol 3-phosphate. Second, the mitochondrial outer membrane enzyme glycerol-3-phosphate acyltransferase esterifies an acyl-group to the sn-1 position of sn-glycerol 3-phosphate to form 1-acyl-sn-glycerol 3-phosphate (lysophosphatidic acid or LPA). The next three steps are localized to the endoplasmic reticulum membrane. The enzyme 1-acyl-sn-glycerol-3-phosphate acyltransferase converts LPA into phosphatidic acid (1,2-diacyl-sn-glycerol 3-phosphate) by esterifying an acyl-group to the sn-2 position of the glycerol backbone. Next, magnesium-dependent phosphatidate phosphatase catalyzes the conversion of phosphatidic acid into diacylglycerol. Last, the enzyme diacylglycerol O-acyltransferase synthesizes triacylglycerol from diacylglycerol and a fatty acyl-CoA.

## Steps
1. NADH + Dihydroxyacetone phosphate + Hydrogen Ion => NAD + Glycerol 3-phosphate; catalysed by Glycerol-3-phosphate dehydrogenase [NAD(+)], cytoplasmic (GPD1)
2. Oleoyl-CoA + Glycerol 3-phosphate => Coenzyme A + LPA(18:1(9Z)/0:0); catalysed by Glycerol-3-phosphate acyltransferase 1, mitochondrial (GPAM)
3. LPA(18:1(9Z)/0:0) + Stearoyl-CoA => Coenzyme A + PA(18:1(9Z)/18:0); catalysed by 1-acyl-sn-glycerol-3-phosphate acyltransferase alpha (AGPAT1)
4. Water + PA(18:1(9Z)/18:0) => DG(18:1(9Z)/18:0/0:0) + Phosphate; catalysed by Phosphatidate phosphatase LPIN1 (LPIN1)
5. DG(18:1(9Z)/18:0/0:0) + Linoleoyl-CoA => Coenzyme A + TG(18:1(9Z)/18:0/18:2(9Z,12Z)); catalysed by Diacylglycerol O-acyltransferase 1 (DGAT1)

## Linked pathways
Glycolysis via Dihydroxyacetone phosphate

## Proteins
1-acyl-sn-glycerol-3-phosphate acyltransferase alpha (AGPAT1, Q99943); Diacylglycerol O-acyltransferase 1 (DGAT1, O75907); Glycerol-3-phosphate acyltransferase 1, mitochondrial (GPAM, Q9HCL2); Glycerol-3-phosphate dehydrogenase [NAD(+)], cytoplasmic (GPD1, P21695); Phosphatidate phosphatase LPIN1 (LPIN1, Q14693)

## Metabolites
Coenzyme A; DG(18:1(9Z)/18:0/0:0); Dihydroxyacetone phosphate; Glycerol 3-phosphate; Hydrogen Ion; LPA(18:1(9Z)/0:0); Linoleoyl-CoA; NAD; NADH; Oleoyl-CoA; PA(18:1(9Z)/18:0); Phosphate; Stearoyl-CoA; TG(18:1(9Z)/18:0/18:2(9Z,12Z)); Water

## References
PMID 18238778, PMID 21873652, PMID 16214399, PMID 8944226, PMID 24549054, PMID 7772607, PMID 14702039, PMID 17974005